1263757.3 (emmamglass/PATHGENN): Glycerolipid metabolism
Organism: Mycoplasmoides pneumoniae 54524
5 reactions and 3 genes.
The model file names no subsystems; reactions are grouped by the subsystem or pathway that their identifiers have in BiGG, VMH, KEGG or MetaCyc, so a group may be only a fragment of its pathway.
Gene identifiers with a prefix, such as mpn:MPN483, appear to be sequence matches in KEGG and can belong to other species.

reaction | equation | compartment | EC | gene rule | PMID
rxn06219_c: UDPglucose:1,2-diacylglycerol 3-D-glucosyltransferase | 1,2-Diacyl-sn-glycerol + UDP-glucose ⇌ Glcbeta1->3acyl2Gro + UDP | cytosol | 2.4.1.157, 2.4.1.336 | mpn:MPN483 | -
rxn06671_c: Diglucosyl diacylglycerol synthase | UDP-glucose + Glcbeta1->3acyl2Gro ⇌ Diglucosyl-diacylglycerol + UDP | cytosol | 2.4.1.-, 2.4.1.315 | mpn:MPN483 | -
rxn15536_c: Diacylglycerol Acylhydrolase | H2O + 1,2-Diacyl-sn-glycerol ⇌ Glyceride + Carboxylic acid + H+ | cytosol | 3.1.1.3, 3.1.1.79 | uue:UUR10_0021 | -
rxn15315_c: Triacylglycerol acylhydrolase | Triglyceride + H2O ⇌ 1,2-Diacyl-sn-glycerol + Fatty acid + H+ | cytosol | 3.1.1.3 | uue:UUR10_0021 | -
rxn00615_c: ATP:glycerol 3-phosphotransferase | Glycerol + ATP ⇌ ADP + H+ + Glycerol-3-phosphate | cytosol | 2.7.1.30 | mpm:MPNA0500 | -

Genes: mpn:MPN483, uue:UUR10_0021, mpm:MPNA0500